One subsystem of Alcanivorax-pacificus (paromita98/RECONSTRUCTION-OF-GENOME-SCALE-METABOLIC-MODEL), a genome-scale metabolic model of Isoalcanivorax pacificus: 65 reactions and 4 genes.

reaction | equation | compartment | EC | gene rule | PMID
Succinyl-CoA:acetyl-CoA C-acyltransferase | CoA + 3-Oxoadipyl-CoA => Acetyl-CoA + Succinyl-CoA | cytosol | 2.3.1.16 | - | -
acetyl-CoA:propanoyl-CoA 2-C-acetyltransferase | Acetyl-CoA + Propionyl-CoA <=> CoA + 2-Methylacetoacetyl-CoA | cytosol | 2.3.1.16 | - | -
butanoyl-CoA:acetyl-CoA C-butanoyltransferase | Acetyl-CoA + Butyryl-CoA <=> CoA + 3-Oxohexanoyl-CoA | cytosol | 2.3.1.16 | - | -
(S)-Hydroxyhexanoyl-CoA:NAD+ oxidoreductase | NAD + (S)-Hydroxyhexanoyl-CoA <=> H+ + NADH + 3-Oxohexanoyl-CoA | cytosol | 1.1.1.35 | NZ_CP004387_1_2463094_2461097 or NZ_CP004387_1_2848754_2850901 | -
Octanoyl-CoA:acetyl-CoA C-acyltransferase | Acetyl-CoA + Octanoyl-CoA <=> CoA + 3-Oxodecanoyl-CoA | cytosol | 2.3.1.16 | - | -
(S)-Hydroxydecanoyl-CoA:NAD+ oxidoreductase | NAD + (S)-Hydroxydecanoyl-CoA <=> H+ + NADH + 3-Oxodecanoyl-CoA | cytosol | 1.1.1.35 | NZ_CP004387_1_2463094_2461097 or NZ_CP004387_1_2848754_2850901 | -
myristoyl-CoA:acetylCoA C-myristoyltransferase | Acetyl-CoA + Myristoyl-CoA <=> CoA + 3-Oxopalmitoyl-CoA | cytosol | 2.3.1.16 | - | -
(S)-3-Hydroxyhexadecanoyl-CoA:NAD+ oxidoreductase | NAD + (S)-3-Hydroxyhexadecanoyl-CoA <=> H+ + NADH + 3-Oxopalmitoyl-CoA | cytosol | 1.1.1.35 | NZ_CP004387_1_2463094_2461097 or NZ_CP004387_1_2848754_2850901 | -
Decanoyl-CoA:acetyl-CoA C-acyltransferase | Acetyl-CoA + Decanoyl-CoA <=> CoA + 3-Oxododecanoyl-CoA | cytosol | 2.3.1.16 | - | -
(S)-3-Hydroxydodecanoyl-CoA:NAD+ oxidoreductase | NAD + (S)-3-Hydroxydodecanoyl-CoA <=> H+ + NADH + 3-Oxododecanoyl-CoA | cytosol | 1.1.1.35 | NZ_CP004387_1_2463094_2461097 or NZ_CP004387_1_2848754_2850901 | -
Hexanoyl-CoA:acetyl-CoA C-acyltransferase | Acetyl-CoA + Hexanoyl-CoA <=> CoA + 3-Oxooctanoyl-CoA | cytosol | 2.3.1.16 | - | -
(S)-Hydroxyoctanoyl-CoA:NAD+ oxidoreductase | NAD + (S)-Hydroxyoctanoyl-CoA <=> H+ + NADH + 3-Oxooctanoyl-CoA | cytosol | 1.1.1.35 | NZ_CP004387_1_2463094_2461097 or NZ_CP004387_1_2848754_2850901 | -
rxn03796 | CoA + Benzoyl acetyl-CoA <=> H+ + Acetyl-CoA + Benzoyl-CoA | cytosol | 2.3.1.16 | - | -
Acyl-CoA:acetyl-CoA C-acyltransferase | Acetyl-CoA + Acyl-CoA <=> CoA + 3-Oxoacyl-CoA | cytosol | 2.3.1.16 | - | -
(3S)-3-Hydroxyacyl-CoA:NAD+ oxidoreductase | NAD + (S)-3-Hydroxyacyl-CoA <=> H+ + NADH + 3-Oxoacyl-CoA | cytosol | 1.1.1.35 | NZ_CP004387_1_2463094_2461097 or NZ_CP004387_1_2848754_2850901 | -
Lauroyl-CoA:acetyl-CoA C-acyltransferase | Acetyl-CoA + Lauroyl-CoA <=> CoA + 3-Oxotetradecanoyl-CoA | cytosol | 2.3.1.16 | - | -
(S)-3-Hydroxytetradecanoyl-CoA:NAD+ oxidoreductase | H+ + NADH + 3-Oxotetradecanoyl-CoA => NAD + (S)-3-Hydroxytetradecanoyl-CoA | cytosol | 1.1.1.35 | NZ_CP004387_1_2463094_2461097 or NZ_CP004387_1_2848754_2850901 | -
(S)-3-Hydroxytetradecanoyl-CoA hydro-lyase | (S)-3-Hydroxytetradecanoyl-CoA <=> H2O + (2E)-Tetradecenoyl-CoA | cytosol | 4.2.1.17 | NZ_CP004387_1_2463094_2461097 or NZ_CP004387_1_2848754_2850901 | -
rxn07681 | Acetyl-CoA + OPC6-CoA <=> CoA + 3-Oxo-OPC8-CoA | cytosol | 2.3.1.16 | - | -
rxn07680 | NAD + 3-Hydroxy-OPC8-CoA <=> H+ + NADH + 3-Oxo-OPC8-CoA | cytosol | 1.1.1.35 | NZ_CP004387_1_2463094_2461097 or NZ_CP004387_1_2848754_2850901 | -
rxn07685 | Acetyl-CoA + OPC4-CoA <=> CoA + 3-Oxo-OPC6-CoA | cytosol | 2.3.1.16 | - | -
rxn07684 | NAD + 3-Hydroxy-OPC6-CoA <=> H+ + NADH + 3-Oxo-OPC6-CoA | cytosol | 1.1.1.35 | NZ_CP004387_1_2463094_2461097 or NZ_CP004387_1_2848754_2850901 | -
rxn07689 | Acetyl-CoA + (+)-7-Isojasmonic acid CoA <=> CoA + 3-Oxo-OPC4-CoA | cytosol | 2.3.1.16 | - | -
rxn07688 | NAD + 3-Hydroxy-OPC4-CoA <=> H+ + NADH + 3-Oxo-OPC4-CoA | cytosol | 1.1.1.35 | NZ_CP004387_1_2463094_2461097 or NZ_CP004387_1_2848754_2850901 | -
rxn07727 | Acetyl-CoA + (4Z,7Z,10Z,13Z,16Z,19Z)-Docosahexaenoyl-CoA <=> CoA + (6Z,9Z,12Z,15Z,18Z,21Z)-3-Oxotetracosahexa-6,9,12,15,18,21-enoyl-CoA | cytosol | 2.3.1.16 | - | -
rxn07743 | Acetyl-CoA + (4Z,7Z,10Z,13Z,16Z)-Docosapentaenoyl-CoA <=> CoA + (6Z,9Z,12Z,15Z,18Z)-3-Oxotetracosapenta-6,9,12,15,18-enoyl-CoA | cytosol | 2.3.1.16 | - | -
7-methyl-3-oxo-6-octenoyl-CoA:acetyl-CoA C-acyltransferase | CoA + 7-Methyl-3-oxo-6-octenoyl-CoA <=> Acetyl-CoA + 5-Methylhex-4-enoyl-CoA | cytosol | 2.3.1.16 | - | -
3-methylcrotonyl-CoA:acetyl-CoA C-acyltransferase | CoA + 5-Methyl-3-oxo-4-hexenoyl-CoA <=> H+ + Acetyl-CoA + Dimethylacryloyl-CoA | cytosol | 2.3.1.16 | - | -
3-Hydroxyisopentyl-CoA hydro-lyase | 3-Hydroxyisovaleryl-CoA <=> H2O + H+ + Dimethylacryloyl-CoA | cytosol | 4.2.1.17 | NZ_CP004387_1_2463094_2461097 or NZ_CP004387_1_2848754_2850901 | -
(S)-3-Hydroxybutanoyl-CoA:NAD+ oxidoreductase | NAD + (S)-3-Hydroxybutyryl-CoA <=> H+ + NADH + Acetoacetyl-CoA | cytosol | 1.1.1.35 | NZ_CP004387_1_2463094_2461097 or NZ_CP004387_1_2848754_2850901 | -
3-Hydroxypropionyl-CoA hydro-lyase | 3-Hydroxypropanoyl-CoA <=> H2O + Acrylyl-CoA | cytosol | 4.2.1.17 | NZ_CP004387_1_2463094_2461097 or NZ_CP004387_1_2848754_2850901 | -
(S)-3-Hydroxydodecanoyl-CoA hydro-lyase | (S)-3-Hydroxydodecanoyl-CoA <=> H2O + (2E)-Dodecenoyl-CoA | cytosol | 4.2.1.17 | NZ_CP004387_1_2463094_2461097 or NZ_CP004387_1_2848754_2850901 | -
(2S,3S)-3-Hydroxy-2-methylbutanoyl-CoA hydro-liase | 2-methyl-3-hydroxy-butyryl-CoA <=> H2O + Tiglyl-CoA | cytosol | 4.2.1.17 | NZ_CP004387_1_2463094_2461097 or NZ_CP004387_1_2848754_2850901 | -
Enoyl-CoA-hydratase-1 | H2O + H+ + Tiglyl-CoA <=> 3-Hydroxy-2-methyl-butyryl-CoA | cytosol | 4.2.1.17 | NZ_CP004387_1_2463094_2461097 or NZ_CP004387_1_2848754_2850901 | -
(S)-3-Hydroxyisobutyryl-CoA hydro-lyase | H2O + Methacrylyl-CoA <=> (S)-3-Hydroxyisobutyryl-CoA | cytosol | 4.2.1.17 | NZ_CP004387_1_2463094_2461097 or NZ_CP004387_1_2848754_2850901 | -
(S)-3-Hydroxyhexadecanoyl-CoA hydro-lyase | (S)-3-Hydroxyhexadecanoyl-CoA <=> H2O + (2E)-Hexadecenoyl-CoA | cytosol | 4.2.1.17 | NZ_CP004387_1_2463094_2461097 or NZ_CP004387_1_2848754_2850901 | -
(S)-Hydroxydecanoyl-CoA hydro-lyase | (S)-Hydroxydecanoyl-CoA <=> H2O + (2E)-Decenoyl-CoA | cytosol | 4.2.1.17 | NZ_CP004387_1_2463094_2461097 or NZ_CP004387_1_2848754_2850901 | -
(S)-Hydroxyoctanoyl-CoA hydro-lyase | (S)-Hydroxyoctanoyl-CoA <=> H2O + (2E)-Octenoyl-CoA | cytosol | 4.2.1.17 | NZ_CP004387_1_2463094_2461097 or NZ_CP004387_1_2848754_2850901 | -
(S)-Hydroxyhexanoyl-CoA hydro-lyase | (S)-Hydroxyhexanoyl-CoA <=> H2O + (2E)-Hexenoyl-CoA | cytosol | 4.2.1.17 | NZ_CP004387_1_2463094_2461097 or NZ_CP004387_1_2848754_2850901 | -
3alpha,7alpha,24-trihydroxy-5beta-cholestanoyl-CoA:NAD+ oxidoreductase | NAD + 3alpha,7alpha,24-Trihydroxy-5beta-cholestanoyl-CoA <=> H+ + NADH + 3alpha,7alpha-Dihydroxy-5beta-24-oxocholestanoyl-CoA | cytosol | 1.1.1.35 | NZ_CP004387_1_2463094_2461097 or NZ_CP004387_1_2848754_2850901 | -
acetyl-CoA C-acyltransferase, putative / 3-ketoacyl-CoA thiolase, putative | CoA + 3alpha,7alpha-Dihydroxy-5beta-24-oxocholestanoyl-CoA => Propionyl-CoA + Chenodeoxyglycocholoyl-CoA | cytosol | 2.3.1.16 | - | -
3alpha,7alpha,12alpha,24-tetrahydroxy-5beta-cholestanoyl-CoA:NAD+ oxidoreductase | NAD + 3alpha,7alpha,12alpha,24-Tetrahydroxy-5beta-cholestanoyl-CoA <=> H+ + NADH + 3alpha,7alpha,12alpha-Trihydroxy-5beta-24-oxocholestanoyl-CoA | cytosol | 1.1.1.35 | NZ_CP004387_1_2463094_2461097 or NZ_CP004387_1_2848754_2850901 | -
3alpha,7alpha,12alpha,24-tetrahydroxy-5beta-cholestanoyl-CoA:NAD+ oxidoreductase | NAD + (24R,25R)-3alpha,7alpha,12alpha,24-Tetrahydroxy-5beta-cholestan-26- oyl-CoA <=> H+ + NADH + 3alpha,7alpha,12alpha-Trihydroxy-5beta-24-oxocholestanoyl-CoA | cytosol | 1.1.1.35 | NZ_CP004387_1_2463094_2461097 or NZ_CP004387_1_2848754_2850901 | -
(3S)-3-Hydroxyacyl-CoA:NAD+ oxidoreductase | NAD + (Hydroxymethylphenyl)succinyl-CoA <=> H+ + NADH + Benzoylsuccinyl-CoA | cytosol | 1.1.1.35 | NZ_CP004387_1_2463094_2461097 or NZ_CP004387_1_2848754_2850901 | -
cis-2-Methyl-5-isopropylhexa-2,5-dienoyl-CoA hydro-lyase | H2O + cis-2-Methyl-5-isopropylhexa-2,5-dienoyl-CoA <=> 3-Hydroxy-2,6-dimethyl-5-methylene-heptanoyl-CoA | cytosol | 4.2.1.17 | NZ_CP004387_1_2463094_2461097 or NZ_CP004387_1_2848754_2850901 | -
trans-2-Methyl-5-isopropylhexa-2,5-dienoyl-CoA hydro-lyase | H2O + trans-2-Methyl-5-isopropylhexa-2,5-dienoyl-CoA <=> 3-Hydroxy-2,6-dimethyl-5-methylene-heptanoyl-CoA | cytosol | 4.2.1.17 | NZ_CP004387_1_2463094_2461097 or NZ_CP004387_1_2848754_2850901 | -
(S)-3-hydroxyacyl-CoA:NAD+ oxidoreductase | H+ + NADH + 3-Oxoadipyl-CoA => NAD + (3S)-3-Hydroxyadipyl-CoA | cytosol | 1.1.1.35 | NZ_CP004387_1_2463094_2461097 or NZ_CP004387_1_2848754_2850901 | -
(3S)-3-hydroxyacyl-CoA hydro-lyase | H2O + 5-Carboxy-2-pentenoyl-CoA <=> H+ + (3S)-3-Hydroxyadipyl-CoA | cytosol | 4.2.1.17 | NZ_CP004387_1_2463094_2461097 or NZ_CP004387_1_2848754_2850901 | -
(3S)-3-Hydroxyacyl-CoA hydro-lyase | (S)-3-Hydroxyacyl-CoA <=> H2O + trans-2-Enoyl-CoA | cytosol | 4.2.1.17 | NZ_CP004387_1_2463094_2461097 or NZ_CP004387_1_2848754_2850901 | -
(3R)-3-Hydroxyacyl-CoA hydro-lyase | (R)-3-Hydroxyacyl-CoA <=> H2O + cis-2,3-Dehydroacyl-CoA | cytosol | 4.2.1.17 | NZ_CP004387_1_2463094_2461097 or NZ_CP004387_1_2848754_2850901 | -
rxn07679 | 3-Hydroxy-OPC8-CoA <=> H2O + trans-2-Enoyl-OPC8-CoA | cytosol | 4.2.1.17 | NZ_CP004387_1_2463094_2461097 or NZ_CP004387_1_2848754_2850901 | -
rxn07683 | 3-Hydroxy-OPC6-CoA <=> H2O + trans-2-Enoyl-OPC6-CoA | cytosol | 4.2.1.17 | NZ_CP004387_1_2463094_2461097 or NZ_CP004387_1_2848754_2850901 | -
rxn07687 | 3-Hydroxy-OPC4-CoA <=> H2O + trans-2-Enoyl-OPC4-CoA | cytosol | 4.2.1.17 | NZ_CP004387_1_2463094_2461097 or NZ_CP004387_1_2848754_2850901 | -
3-hydroxy-5-methylhex-4-enoyl-CoA hydro-lyase | H2O + (2E)-5-Methylhexa-2,4-dienoyl-CoA <=> 3-Hydroxy-5-methylhex-4-enoyl-CoA | cytosol | 4.2.1.17 | NZ_CP004387_1_2463094_2461097 or NZ_CP004387_1_2848754_2850901 | -
3-hydroxy-5-methylhex-4-enoyl-CoA:NAD+ oxidoreductase | NAD + 3-Hydroxy-5-methylhex-4-enoyl-CoA <=> H+ + NADH + 5-Methyl-3-oxo-4-hexenoyl-CoA | cytosol | 1.1.1.35 | NZ_CP004387_1_2463094_2461097 or NZ_CP004387_1_2848754_2850901 | -
3-hydroxyacyl-CoA dehydratase (3-hydroxyoctadecanoyl-CoA) | (S)-3-Hydroxyoctadecanoyl-CoA <=> H2O + (2E)-Octadecenoyl-CoA | cytosol | 4.2.1.17 | NZ_CP004387_1_2463094_2461097 or NZ_CP004387_1_2848754_2850901 | -
3-hydroxyacyl-CoA dehydrogenase (3-oxooctadecanoyl-CoA) | NAD + (S)-3-Hydroxyoctadecanoyl-CoA => H+ + NADH + 3-Oxostearoyl-CoA | cytosol | 1.1.1.35 | NZ_CP004387_1_2463094_2461097 or NZ_CP004387_1_2848754_2850901 | -
3-ketoacyl-CoA thiolase | CoA + 3-Oxostearoyl-CoA => H+ + Acetyl-CoA + Palmitoyl-CoA | cytosol | 2.3.1.16 | - | -
acyl-CoA oxidase (hexadecanoyl-CoA), peroxisomal | O2 + Palmitoyl-CoA => H2O2 + (2E)-Hexadecenoyl-CoA | cytosol | 1.3.3.6 | NZ_CP004387_1_1620354_1621511 | -
acyl-CoA oxidase (octadecanoyl-CoA), peroxisomal | H+ + O2 + strcoa => H2O2 + (2E)-Octadecenoyl-CoA | cytosol | 1.3.3.6 | NZ_CP004387_1_1620354_1621511 | -
acyl-CoA oxidase | O2 + Myristoyl-CoA => H2O2 + (2E)-Tetradecenoyl-CoA | cytosol | 1.3.3.6 | NZ_CP004387_1_1620354_1621511 | -
acyl-CoA oxidase (dodecanoyl-CoA), peroxisomal | O2 + Lauroyl-CoA => H2O2 + (2E)-Dodecenoyl-CoA | cytosol | 1.3.3.6 | NZ_CP004387_1_1620354_1621511 | -
acyl-CoA oxidase (decanoyl-CoA), peroxisomal | O2 + Decanoyl-CoA => H2O2 + (2E)-Decenoyl-CoA | cytosol | 1.3.3.6 | NZ_CP004387_1_1620354_1621511 | -
Enoyl-CoA hydratase | H2O + H+ + Methacrylyl-CoA <=> 3-Hydroxyisobutyryl-CoA | cytosol | 4.2.1.17 | NZ_CP004387_1_2463094_2461097 or NZ_CP004387_1_2848754_2850901 | -
3-Hydroxy-2-methylpropanoate:NAD+ oxidoreductase | NAD + (2R)-3-hydroxy-2-methylpropanoate <=> H+ + NADH + (2S)-2-methyl-3-oxopropanoate | cytosol | 1.1.1.35 | NZ_CP004387_1_2463094_2461097 or NZ_CP004387_1_2848754_2850901 or NZ_CP004387_1_2837937_2837059 | -

Subsystem: fatty acid beta-oxidation VI (peroxisome)